AGORA2 Lysinibacillus sphaericus OT4b 31: Lysine metabolism
Organism: Lysinibacillus sphaericus OT4b 31
16 reactions and 22 genes.
Reactions are grouped by the subsystem they have in other AGORA2 strains.

1. 3-aminobutyryl-CoA ammonia-lyase (3ABUTCOAL), EC 4.3.1.14
   L-3-Aminobutyryl-CoA + H+ => crotonoyl-CoA(4-) + Ammonium  (cytoplasm)
   Genes: WP_010858980.1
   MetaNetX MNXR93777

2. Lysine biosynthesis AAA pathway 2/AcetylCoA to Lysine (ACCOALYS2)
   N2-Acetyl-L-aminoadipyl-delta-phosphate + NADPH => N2-Acetyl-L-aminoadipate semialdehyde + NADP+ + phosphate  (cytoplasm)
   Genes: H131_RS07570 or H131_RS04355 or WP_010858505.1
   MetaNetX MNXR22677

3. N2-(D-1-carboxylethyl)-L-lysine:NADP+ oxidoreductase (L-lysine-forming) (CELYSOR)
   H2O + Lysopine + NADP+ <=> H+ + L-lysine + NADPH + Pyruvate  (cytoplasm)
   Genes: WP_010859861.1 or H131_RS13125 or H131_RS14160 or WP_010859646.1

4. Lysine 2,3-aminomutase (EC 5.4.3.2) (LYSAM)
   L-lysine <=> (3S)-3,6-Diaminohexanoate  (cytoplasm)
   Genes: H131_RS12360
   MetaNetX MNXR3345

5. lysine decarboxylase (LYSDC), EC 4.1.1.18
   H+ + L-lysine => 1,5-Diaminopentane + CO2  (cytoplasm)
   Genes: H131_RS06415
   MetaNetX MNXR3346

6. N6-(L-1,3-Dicarboxypropyl)-L-lysine:NAD+ oxidoreductase (SACCD2), EC 1.5.1.7
   H2O + NAD+ + L-saccharopinate(1-) <=> 2-Oxoglutarate + H+ + L-lysine + NADH  (cytoplasm)
   Genes: H131_RS08520
   MetaNetX MNXR4761

7. Acetyl-L,L-diaminopimelate aminotransferase (ACEDIPIT), EC 2.6.1.-
   2-Oxoglutarate + N6-Acetyl-LL-2,6-diaminoheptanedioate <=> N Acetyl L 2 amino 6 oxopimelate + L-glutamate  (cytoplasm)
   Genes: 1285586.5.3923.peg
   MetaNetX MNXR36038

8. N6-(L-1,3-Dicarboxypropyl)-L-lysine:NAD+ oxidoreductase (SACCRPOR)
   H2O + NAD+ + L-saccharopinate(1-) <=> L-allysine + L-glutamate + H+ + NADH  (cytoplasm)
   Genes: WP_010859716.1 or WP_010861224.1
   MetaNetX MNXR70279

9. 4-hydroxy-tetrahydrodipicolinate synthase (4HTHDS)
   L-Aspartate 4-semialdehyde + Pyruvate <=> 4-hydroxy-tetrahydrodipicolinate + H2O + H+  (cytoplasm)
   Genes: 1285586.5.1575.peg

10. 4-hydroxy-tetrahydrodipicolinate reductase (4HTHDR)
   4-hydroxy-tetrahydrodipicolinate + H+ + NADH <=> H2O + NAD+ + 2,3,4,5-Tetrahydrodipicolinate  (cytoplasm)
   Genes: 1285586.5.1900.peg

11. D-2,6-Diaminohexanoic acid 5,6-aminomutase (DAHAM)
   D-lysine <=> 2,5-Diaminohexanoate  (cytoplasm)
   Genes: WP_010857262.1

12. 2,5-Diaminohexanoate:NADP+ oxidoreductase (deaminating) (DAHNTOR)
   2,5-Diaminohexanoate + H2O + NADP+ <=> 2-Amino-5-oxohexanoate + H+ + NADPH + Ammonium  (cytoplasm)
   Genes: WP_010859399.1

13. 2,5-Diaminohexanoate:NAD+ oxidoreductase (deaminating) (DAHOR)
   2,5-Diaminohexanoate + H2O + NAD+ <=> 2-Amino-5-oxohexanoate + H+ + NADH + Ammonium  (cytoplasm)
   Genes: WP_010859399.1

14. diaminopimelate epimerase (DAPE), EC 5.1.1.7
   LL-2,6-Diaminoheptanedioate <=> meso-2,6-Diaminoheptanedioate  (cytoplasm)
   Genes: 1285586.5.2506.peg
   MetaNetX MNXR1432

15. diaminopimelate decarboxylase (DAPDC), EC 4.1.1.20
   meso-2,6-Diaminoheptanedioate + H+ => CO2 + L-lysine  (cytoplasm)
   Genes: 1285586.5.674_21.peg or 1285586.5.755_22.peg
   MetaNetX MNXR1430

16. D-Lysine:2-oxocarboxylate aminotransferase (DLYSAT)
   2-Oxocarboxylate + D-lysine <=> 6-amino-2-oxohexanoic acid + D-Amino acid + H+  (cytoplasm)
   Genes: WP_036130688.1